A KEGG organism pathway
Organism: Aquimarina sp. AD1 (Prokaryotes > Bacteria > Bacteroidota > Aquimarina)
The steps and any description are KEGG's general ones. This genome's genes are matched to them by orthology.

Reactions:
- 3-Hydroxy-3-(4-methylpent-3-en-1-yl)glutaryl-CoA => 7-Methyl-3-oxo-6-octenoyl-CoA. 3-Hydroxy-3-(4-methylpent-3-en-1-yl)glutaryl-CoA <=> 7-Methyl-3-oxo-6-octenoyl-CoA + Acetate (R08090, EC 4.1.3.4). Catalysed by hydroxymethylglutaryl-CoA lyase: D1815_23125.
- 7-Methyl-3-oxo-6-octenoyl-CoA => 5-Methylhex-4-enoyl-CoA. 7-Methyl-3-oxo-6-octenoyl-CoA + CoA <=> 5-Methylhex-4-enoyl-CoA + Acetyl-CoA (R08091, EC 2.3.1.16). Catalysed by acetyl-CoA acyltransferase: D1815_00730.
- 5-Methyl-3-oxo-4-hexenoyl-CoA => 3-Methylcrotonyl-CoA. 5-Methyl-3-oxo-4-hexenoyl-CoA + CoA <=> 3-Methylcrotonyl-CoA + Acetyl-CoA (R08095, EC 2.3.1.16). Catalysed by acetyl-CoA acyltransferase: D1815_00730.

Name of this pathway: Pinene, camphor and geraniol degradation - Aquimarina sp. AD1
KEGG pathway aqa00907
Class: Metabolism > Metabolism of terpenoids and polyketides
